One subsystem of DvR_core_0626_SEED_model (TANG-Wentao/SRP_MetabolicModel), a genome-scale metabolic model of an organism or community that the file does not name: 8 reactions and 9 genes.
The model file names no subsystems; reactions are grouped by the subsystem or pathway that their identifiers have in BiGG, VMH, KEGG or MetaCyc, so a group may be only a fragment of its pathway.

1. D-Ribose 1,5-phosphomutase, EC 5.4.2.2, 5.4.2.7
   Ribose 1-phosphate → ribose-5-phosphate  (cytosol_0)
   Genes: DEVAL_RS09335

2. ATP D ribose 5 phosphate diphosphotransferase, EC 2.7.6.1
   ATP + ribose-5-phosphate → PRPP + H+ + AMP  (cytosol_0)
   Genes: DEVAL_RS08620

3. D ribose 5 phosphate aldose ketose isomerase, EC 5.3.1.6
   ribose-5-phosphate → D-Ribulose5-phosphate  (cytosol_0)
   Genes: DEVAL_RS08590

4. D-Ribulose-5-phosphate 3-epimerase, EC 5.1.3.1
   D-Ribulose5-phosphate → D-Xylulose5-phosphate  (cytosol_0)
   Genes: DEVAL_RS11740

5. Sedoheptulose 7 phosphate D glyceraldehyde 3 phosphate glycolaldehyde transferase, EC 2.2.1.1
   Glyceraldehyde3-phosphate + Sedoheptulose7-phosphate → D-Xylulose5-phosphate + ribose-5-phosphate  (cytosol_0)
   Genes: DEVAL_RS11735

6. sedoheptulose 7 phosphate D glyceraldehyde 3 phosphate glyceronetransferase, EC 2.2.1.2
   Sedoheptulose7-phosphate + Glyceraldehyde3-phosphate → D-fructose-6-phosphate + D-Erythrose4-phosphate  (cytosol_0)
   Genes: DEVAL_RS12660 or DEVAL_RS08190

7. 6-Phospho-D-glucono-1,5-lactone lactonohydrolase, EC 3.1.1.31
   H2O + 6-phospho-D-glucono-1-5-lactone → H+ + 6-Phospho-D-gluconate  (cytosol_0)
   Genes: DEVAL_RS10750

8. ATP R glycerate 2 phosphotransferase, EC 2.7.1.165
   ATP + Glycerate → ADP + H+ + 2-Phospho-D-glycerate  (cytosol_0)
   Genes: DEVAL_RS03570

Subsystem: Pentose phosphate pathway